One subsystem of AGORA2 Finegoldia magna ATCC 53516, a genome-scale metabolic model of Finegoldia magna ATCC 53516, version 2.01: 11 reactions and 8 genes.

- N6-(1,2-Dicarboxyethyl)-AMP ⇌ AMP + Fumarate in the cytosol. adenylsuccinate lyase (EC 4.3.2.2), encoded by HMPREF0391_RS00250. Rhea 16856; KEGG R01083; MetaNetX MNXR95493.
- (S)-2-[5-Amino-1-(5-phospho-D-ribosyl)imidazole-4-carboxamido]succinate ⇌ 5-Amino-1-(5-Phospho-D-ribosyl)imidazole-4-carboxamide + Fumarate in the cytosol. adenylosuccinate lyase (EC 4.3.2.2), encoded by HMPREF0391_RS00250. MetaNetX MNXR95494.
- 10-Formyltetrahydrofolate + 5-Amino-1-(5-Phospho-D-ribosyl)imidazole-4-carboxamide ⇌ 5-Formamido-1-(5-phospho-D-ribosyl)imidazole-4-carboxamide + 5,6,7,8-Tetrahydrofolate in the cytosol. Phosphoribosylaminoimidazolecarboxamide Formyltransferase (EC 2.1.2.3), encoded by 525282.5.1422_12.peg. Rhea 22195; KEGG R04560; MetaNetX MNXR95639.
- H2O + IMP ⇌ 5-Formamido-1-(5-phospho-D-ribosyl)imidazole-4-carboxamide in the cytosol. IMP Cyclohydrolase (EC 2.1.2.3, 3.5.4.10), encoded by 525282.5.1422_12.peg. Rhea 18448; KEGG R01127; MetaNetX MNXR100783.
- L-glutamine + H2O + 5-Phospho-alpha-D-ribose 1-diphosphate → L-glutamate + Diphosphate + 5-Phospho-beta-D-ribosylamine in the cytosol. Glutamine Phosphoribosyldiphosphate Amidotransferase (EC 2.4.2.14), encoded by 525282.5.1420.peg. Rhea 14908; KEGG R01072; MetaNetX MNXR100287.
- ATP + Glycine + 5-Phospho-beta-D-ribosylamine → ADP + N1-(5-Phospho-D-ribosyl)glycinamide + H+ + phosphate in the cytosol. phosphoribosylglycinamide synthetase (EC 6.3.4.13), encoded by 525282.5.1423_5_6.peg. MetaNetX MNXR69784.
- 10-Formyltetrahydrofolate + N1-(5-Phospho-D-ribosyl)glycinamide → N2-Formyl-N1-(5-phospho-D-ribosyl)glycinamide + H+ + 5,6,7,8-Tetrahydrofolate in the cytosol. phosphoribosylglycinamide formyltransferase, irreversible (EC 2.1.2.2), encoded by 525282.5.1421_3.peg. MetaNetX MNXR2551.
- ATP + N2-Formyl-N1-(5-phospho-D-ribosyl)glycinamide + L-glutamine + H2O → ADP + 2-(Formamido)-N1-(5-phospho-D-ribosyl)acetamidine + L-glutamate + H+ + phosphate in the cytosol. Phosphoribosylformylglycinamidine Synthase (EC 6.3.5.3), encoded by 525282.5.1423_5_6.peg or 525282.5.1423_5_6.peg. MetaNetX MNXR103165.
- ATP + 2-(Formamido)-N1-(5-phospho-D-ribosyl)acetamidine → ADP + 5-amino-1-(5-phospho-D-ribosyl)imidazole + 2 H+ + phosphate in the cytosol. phosphoribosylaminoimidazole synthase (EC 6.3.3.1), encoded by 525282.5.346_8.peg. MetaNetX MNXR103157.
- 5-amino-1-(5-phospho-D-ribosyl)imidazole + ATP + Bicarbonate → 5-amino-1-(5-phospho-D-ribosyl)imidazole-4-carboxylate + ADP + H+ + phosphate in the cytosol. Phosphoribosylaminoimidazole carboxylase (EC 4.1.1.21), encoded by 525282.5.345_22.peg. MetaNetX MNXR79878.
- 5-amino-1-(5-phospho-D-ribosyl)imidazole-4-carboxylate + L-aspartate + ATP → (S)-2-[5-Amino-1-(5-phospho-D-ribosyl)imidazole-4-carboxamido]succinate + ADP + H+ + phosphate in the cytosol. phosphoribosylaminoimidazolesuccinocarboxamide synthase (EC 6.3.2.6), encoded by 525282.5.1419_10.peg. MetaNetX MNXR103158.

Genes: HMPREF0391_RS00250, 525282.5.1422_12.peg, 525282.5.345_22.peg, 525282.5.1421_3.peg, 525282.5.1420.peg, 525282.5.1423_5_6.peg, 525282.5.346_8.peg, 525282.5.1419_10.peg

Subsystem: Purine synthesis